# Pinene, camphor and geraniol degradation - Xenorhabdus nematophila AN6/1
KEGG pathway xnm00907
Organism: Xenorhabdus nematophila AN6/1 (Prokaryotes > Bacteria > Enterobacteria > Xenorhabdus)
The steps and any description are KEGG's general ones. This genome's genes are matched to them by orthology.
Class: Metabolism > Metabolism of terpenoids and polyketides

Reactions:
* 7-Methyl-3-oxo-6-octenoyl-CoA => 5-Methylhex-4-enoyl-CoA. 7-Methyl-3-oxo-6-octenoyl-CoA + CoA <=> 5-Methylhex-4-enoyl-CoA + Acetyl-CoA (R08091, EC 2.3.1.16). Catalysed by acetyl-CoA acyltransferase: fadA (XNC2_3730), fadI (XNC2_3074).
* (2E)-5-Methylhexa-2,4-dienoyl-CoA => 3-Hydroxy-5-methylhex-4-enoyl-CoA. (2E)-5-Methylhexa-2,4-dienoyl-CoA + H2O <=> 3-Hydroxy-5-methylhex-4-enoyl-CoA (R08093, EC 4.2.1.17). Catalysed by enoyl-CoA hydratase: paaF (XNC2_4463); 3-hydroxyacyl-CoA dehydrogenase / enoyl-CoA hydratase / 3-hydroxybutyryl-CoA epimerase: fadJ (XNC2_3073); 3-hydroxyacyl-CoA dehydrogenase / enoyl-CoA hydratase / 3-hydroxybutyryl-CoA epimerase / enoyl-CoA isomerase: fadB (XNC2_3729).
* 3-Hydroxy-5-methylhex-4-enoyl-CoA => 5-Methyl-3-oxo-4-hexenoyl-CoA. 3-Hydroxy-5-methylhex-4-enoyl-CoA + NAD+ <=> 5-Methyl-3-oxo-4-hexenoyl-CoA + NADH + H+ (R08094, EC 1.1.1.35). Catalysed by 3-hydroxyacyl-CoA dehydrogenase / enoyl-CoA hydratase / 3-hydroxybutyryl-CoA epimerase: fadJ; 3-hydroxyacyl-CoA dehydrogenase / enoyl-CoA hydratase / 3-hydroxybutyryl-CoA epimerase / enoyl-CoA isomerase: fadB.
* 5-Methyl-3-oxo-4-hexenoyl-CoA => 3-Methylcrotonyl-CoA. 5-Methyl-3-oxo-4-hexenoyl-CoA + CoA <=> 3-Methylcrotonyl-CoA + Acetyl-CoA (R08095, EC 2.3.1.16). Catalysed by acetyl-CoA acyltransferase: fadA, fadI.
* cis-2-Methyl-5-isopropylhexa-2,5-dienoyl-CoA => 3-Hydroxy-2,6-dimethyl-5-methylene-heptanoyl-CoA. cis-2-Methyl-5-isopropylhexa-2,5-dienoyl-CoA + H2O <=> 3-Hydroxy-2,6-dimethyl-5-methylene-heptanoyl-CoA (R06411, EC 4.2.1.17). Catalysed by enoyl-CoA hydratase: paaF; 3-hydroxyacyl-CoA dehydrogenase / enoyl-CoA hydratase / 3-hydroxybutyryl-CoA epimerase: fadJ; 3-hydroxyacyl-CoA dehydrogenase / enoyl-CoA hydratase / 3-hydroxybutyryl-CoA epimerase / enoyl-CoA isomerase: fadB.
* trans-2-Methyl-5-isopropylhexa-2,5-dienoyl-CoA => 3-Hydroxy-2,6-dimethyl-5-methylene-heptanoyl-CoA. trans-2-Methyl-5-isopropylhexa-2,5-dienoyl-CoA + H2O <=> 3-Hydroxy-2,6-dimethyl-5-methylene-heptanoyl-CoA (R06412, EC 4.2.1.17). Catalysed by enoyl-CoA hydratase: paaF; 3-hydroxyacyl-CoA dehydrogenase / enoyl-CoA hydratase / 3-hydroxybutyryl-CoA epimerase: fadJ; 3-hydroxyacyl-CoA dehydrogenase / enoyl-CoA hydratase / 3-hydroxybutyryl-CoA epimerase / enoyl-CoA isomerase: fadB.
